# Toluene degradation - Methanosarcina mazei S-6
KEGG pathway mmj00623
Organism: Methanosarcina mazei S-6 (Prokaryotes > Archaea > Methanobacteriota > Methanosarcina)
The steps and any description are KEGG's general ones. This genome's genes are matched to them by orthology.
Class: Metabolism > Xenobiotics biodegradation and metabolism

Reactions:
- 3-Chloro-2-methyldienelactone => 3-Chloro-2-methylmaleylacetate. 3-Chloro-2-methyldienelactone + H2O <=> 3-Chloro-2-methylmaleylacetate (R09220, EC 3.1.1.45). Catalysed by carboxymethylenebutenolidase: MSMAS_2274.
- 2-Chloro-5-methyl-cis-dienelactone => 2-Chloro-5-methylmaleylacetate. 2-Chloro-5-methyl-cis-dienelactone + H2O <=> 2-Chloro-5-methylmaleylacetate (R09222, EC 3.1.1.45). Catalysed by carboxymethylenebutenolidase: MSMAS_2274.
